# Cardiolipin Biosynthesis CL(a-13:0/i-13:0/i-18:0/a-13:0)[rac] (PW588443)

Organism: Bos taurus
Category: Metabolic
Propagated by homology from PW387232

## Description
Cardiolipin (CL) is an important component of the inner mitochondrial membrane where it constitutes about 20% of the total lipid composition. It is essential for the optimal function of numerous enzymes that are involved in mitochondrial energy metabolism (Wikipedia). Cardiolipin biosynthesis occurs mainly in the mitochondria, but there also exists an alternative synthesis route for CDP-diacylglycerol that takes place in the endoplasmic reticulum. This second route may supplement this pathway. All membrane-localized enzymes are coloured dark green in the image. First, dihydroxyacetone phosphate (or glycerone phosphate) from glycolysis is used by the cytosolic enzyme glycerol-3-phosphate dehydrogenase [NAD(+)] to synthesize sn-glycerol 3-phosphate. Second, the mitochondrial outer membrane enzyme glycerol-3-phosphate acyltransferase esterifies an acyl-group to the sn-1 position of sn-glycerol 3-phosphate to form 1-acyl-sn-glycerol 3-phosphate (lysophosphatidic acid or LPA). Third, the enzyme 1-acyl-sn-glycerol-3-phosphate acyltransferase converts LPA into phosphatidic acid (PA or 1,2-diacyl-sn-glycerol 3-phosphate) by esterifying an acyl-group to the sn-2 position of the glycerol backbone. PA is then transferred to the inner mitochondrial membrane to continue cardiolipin synthesis. Fourth, magnesium-dependent phosphatidate cytidylyltransferase catalyzes the conversion of PA into CDP-diacylglycerol. Fifth, CDP-diacylglycerol--glycerol-3-phosphate 3-phosphatidyltransferase synthesizes phosphatidylglycerophosphate (PGP). Sixth, phosphatidylglycerophosphatase and protein-tyrosine phosphatase dephosphorylates PGP to form phosphatidylglycerol (PG). Last, cardiolipin synthase catalyzes the synthesis of cardiolipin by transferring a phosphatidyl group from a second CDP-diacylglycerol to PG. It requires a divalent metal cation cofactor.

## Reactions among these elements
1. Dihydroxyacetone phosphate + NADH => Glycerol 3-phosphate + NAD; enzyme: Glycerol-3-phosphate dehydrogenase [NAD(+)], cytoplasmic (GPD1)
2. Anteisotridecanoyl-CoA + Glycerol 3-phosphate => Coenzyme A + LysoPA(a-13:0/0:0); enzyme: Glycerol-3-phosphate acyltransferase
3. LysoPA(a-13:0/0:0) + Isotridecanoyl-CoA => PA(a-13:0/i-13:0) + Coenzyme A; enzyme: 1-Acyl-sn-glycerol-3-phosphate acyltransferase epsilon
4. Cytidine triphosphate + PA(a-13:0/i-13:0) => Pyrophosphate + CDP-DG(a-13:0/i-13:0); enzyme: Phosphatidate cytidylyltransferase 2
5. CDP-DG(a-13:0/i-13:0) + Glycerol 3-phosphate => PGP(a-13:0/i-13:0) + Cytidine monophosphate; enzyme: CDP-diacylglycerol--glycerol-3-phosphate 3-phosphatidyltransferase, mitochondrial

## Proteins
Glycerol-3-phosphate dehydrogenase [NAD(+)], cytoplasmic (GPD1, Q5EA88); Glycerol-3-phosphate dehydrogenase [NAD(+)], cytoplasmic (GPD1, Q2HJE6); Phosphatidate cytidylyltransferase 2 (CDS2, A0JNC1); CDP-diacylglycerol--glycerol-3-phosphate 3-phosphatidyltransferase, mitochondrial (PGS1, Q2KJ28); Glycerol-3-phosphate acyltransferase; 1-Acyl-sn-glycerol-3-phosphate acyltransferase epsilon; Phosphatidylglycerophosphatase and protein-tyrosine phosphatase 1; Cardiolipin synthase

## Genes in the diagram
GPAM, AGPAT4, PTPMT1, CRLS1

## Metabolites
Anteisotridecanoyl-CoA; CDP-DG(a-13:0/i-13:0); CDP-DG(i-18:0/a-13:0); Coenzyme A; Cytidine monophosphate; Cytidine triphosphate; Dihydroxyacetone phosphate; Glycerol 3-phosphate; Hydrogen Ion; Isotridecanoyl-CoA; LysoPA(a-13:0/0:0); NAD; NADH; PA(a-13:0/i-13:0); PG(16:0/16:0); PGP(a-13:0/i-13:0); Phosphate; Pyrophosphate; Water